# Cardiolipin Biosynthesis CL(11:0/16:0/i-17:0/i-22:0) (SMP0184829, PW186521)

Organism: Homo sapiens
Category: Metabolite Pathway / Metabolic

## Description
Cardiolipin (CL) is an important component of the inner mitochondrial membrane where it constitutes about 20% of the total lipid composition. It is essential for the optimal function of numerous enzymes that are involved in mitochondrial energy metabolism (Wikipedia). Cardiolipin biosynthesis occurs mainly in the mitochondria, but there also exists an alternative synthesis route for CDP-diacylglycerol that takes place in the endoplasmic reticulum. This second route may supplement this pathway. All membrane-localized enzymes are coloured dark green in the image. First, dihydroxyacetone phosphate (or glycerone phosphate) from glycolysis is used by the cytosolic enzyme glycerol-3-phosphate dehydrogenase [NAD(+)] to synthesize sn-glycerol 3-phosphate. Second, the mitochondrial outer membrane enzyme glycerol-3-phosphate acyltransferase esterifies an acyl-group to the sn-1 position of sn-glycerol 3-phosphate to form 1-acyl-sn-glycerol 3-phosphate (lysophosphatidic acid or LPA). Third, the enzyme 1-acyl-sn-glycerol-3-phosphate acyltransferase converts LPA into phosphatidic acid (PA or 1,2-diacyl-sn-glycerol 3-phosphate) by esterifying an acyl-group to the sn-2 position of the glycerol backbone. PA is then transferred to the inner mitochondrial membrane to continue cardiolipin synthesis. Fourth, magnesium-dependent phosphatidate cytidylyltransferase catalyzes the conversion of PA into CDP-diacylglycerol. Fifth, CDP-diacylglycerol--glycerol-3-phosphate 3-phosphatidyltransferase synthesizes phosphatidylglycerophosphate (PGP). Sixth, phosphatidylglycerophosphatase and protein-tyrosine phosphatase dephosphorylates PGP to form phosphatidylglycerol (PG). Last, cardiolipin synthase catalyzes the synthesis of cardiolipin by transferring a phosphatidyl group from a second CDP-diacylglycerol to PG. It requires a divalent metal cation cofactor.

## Reactions among these elements
1. Dihydroxyacetone phosphate + NADH => Glycerol 3-phosphate + NAD; catalyst: Glycerol-3-phosphate dehydrogenase [NAD(+)], cytoplasmic (GPD1)

## Proteins
Glycerol-3-phosphate dehydrogenase [NAD(+)], cytoplasmic (GPD1, P21695); 1-Acyl-sn-glycerol-3-phosphate acyltransferase epsilon (AGPAT5, Q9NUQ2); Phosphatidate cytidylyltransferase 2 (CDS2, O95674); CDP-diacylglycerol--glycerol-3-phosphate 3-phosphatidyltransferase, mitochondrial (PGS1, Q32NB8); Phosphatidylglycerophosphatase and protein-tyrosine phosphatase 1 (PTPMT1, Q8WUK0); Cardiolipin synthase (CRLS1, Q9UJA2); Glycerol-3-phosphate acyltransferase

## Genes in the diagram
GPAM

## Metabolites
CDP-DG(i-17:0/i-22:0); Coenzyme A; Cytidine monophosphate; Cytidine triphosphate; Dihydroxyacetone phosphate; Glycerol 3-phosphate; Hydrogen Ion; NAD; NADH; PG(16:0/16:0); Phosphate; Pyrophosphate; Undecanoyl-CoA; Water

## References
PMID 16678169, PMID 21173190, PMID 22409430, PMID 18238778, PMID 24549054, PMID 7772607, PMID 14702039, PMID 17974005